# Cardiolipin Biosynthesis CL(i-13:0/14:0/19:0/25:0) (SMP0231396, PW233139)

Organism: Homo sapiens
Category: Metabolite Pathway / Metabolic

## Reactions among these elements
1. Dihydroxyacetone phosphate + NADH => Glycerol 3-phosphate + NAD; catalysed by Glycerol-3-phosphate dehydrogenase [NAD(+)], cytoplasmic (GPD1)
2. Isotridecanoyl-CoA + Glycerol 3-phosphate => Coenzyme A + LysoPA(i-13:0/0:0); catalysed by Glycerol-3-phosphate acyltransferase (GPAM)

## Proteins
Glycerol-3-phosphate dehydrogenase [NAD(+)], cytoplasmic (GPD1, P21695); 1-Acyl-sn-glycerol-3-phosphate acyltransferase epsilon (AGPAT5, Q9NUQ2); Phosphatidate cytidylyltransferase 2 (CDS2, O95674); CDP-diacylglycerol--glycerol-3-phosphate 3-phosphatidyltransferase, mitochondrial (PGS1, Q32NB8); Phosphatidylglycerophosphatase and protein-tyrosine phosphatase 1 (PTPMT1, Q8WUK0); Cardiolipin synthase (CRLS1, Q9UJA2); Glycerol-3-phosphate acyltransferase

## Genes in the diagram
GPAM

## Metabolites
Coenzyme A; Cytidine monophosphate; Cytidine triphosphate; Dihydroxyacetone phosphate; Glycerol 3-phosphate; Hydrogen Ion; Isotridecanoyl-CoA; LysoPA(i-13:0/0:0); NAD; NADH; PG(16:0/16:0); Phosphate; Pyrophosphate; Tetradecanoyl-CoA ; Water

## Description
Cardiolipin (CL) is an important component of the inner mitochondrial membrane where it constitutes about 20% of the total lipid composition. It is essential for the optimal function of numerous enzymes that are involved in mitochondrial energy metabolism (Wikipedia). Cardiolipin biosynthesis occurs mainly in the mitochondria, but there also exists an alternative synthesis route for CDP-diacylglycerol that takes place in the endoplasmic reticulum. This second route may supplement this pathway. All membrane-localized enzymes are coloured dark green in the image. First, dihydroxyacetone phosphate (or glycerone phosphate) from glycolysis is used by the cytosolic enzyme glycerol-3-phosphate dehydrogenase [NAD(+)] to synthesize sn-glycerol 3-phosphate. Second, the mitochondrial outer membrane enzyme glycerol-3-phosphate acyltransferase esterifies an acyl-group to the sn-1 position of sn-glycerol 3-phosphate to form 1-acyl-sn-glycerol 3-phosphate (lysophosphatidic acid or LPA). Third, the enzyme 1-acyl-sn-glycerol-3-phosphate acyltransferase converts LPA into phosphatidic acid (PA or 1,2-diacyl-sn-glycerol 3-phosphate) by esterifying an acyl-group to the sn-2 position of the glycerol backbone. PA is then transferred to the inner mitochondrial membrane to continue cardiolipin synthesis. Fourth, magnesium-dependent phosphatidate cytidylyltransferase catalyzes the conversion of PA into CDP-diacylglycerol. Fifth, CDP-diacylglycerol--glycerol-3-phosphate 3-phosphatidyltransferase synthesizes phosphatidylglycerophosphate (PGP). Sixth, phosphatidylglycerophosphatase and protein-tyrosine phosphatase dephosphorylates PGP to form phosphatidylglycerol (PG). Last, cardiolipin synthase catalyzes the synthesis of cardiolipin by transferring a phosphatidyl group from a second CDP-diacylglycerol to PG. It requires a divalent metal cation cofactor.

## References
PMID 16678169, PMID 21173190, PMID 22409430, PMID 18238778, PMID 24549054, PMID 7772607, PMID 14702039, PMID 17974005